Pathway: Microbial metabolism in diverse environments - Plectropomus leopardus (leopard coralgrouper)
KEGG pathway plep01120
Organism: Plectropomus leopardus (leopard coralgrouper) (Eukaryotes > Animals > Fishes > other Teleostei)
Projected from a reference pathway through KEGG orthologs, so not all of it need apply to this organism.
Class: Pathway map

Pentose phosphate pathway (Pentose phosphate cycle) (module M00004, complete in this genome)
(1) beta-D-Glucose 6-phosphate <=> D-Glucono-1,5-lactone 6-phosphate. beta-D-Glucose 6-phosphate + NADP+ <=> D-Glucono-1,5-lactone 6-phosphate + NADPH + H+ (R02736, EC 1.1.1.363, 1.1.1.49). Catalysed by glucose-6-phosphate 1-dehydrogenase: 121946659, 121946730. Alternatively: beta-D-Glucose 6-phosphate + NAD+ <=> D-Glucono-1,5-lactone 6-phosphate + NADH + H+ (R10907, EC 1.1.1.363). Catalysed by glucose-6-phosphate 1-dehydrogenase: 121946659, 121946730.
(2) D-Glucono-1,5-lactone 6-phosphate <=> 6-Phospho-D-gluconate. D-Glucono-1,5-lactone 6-phosphate + H2O <=> 6-Phospho-D-gluconate (R02035, EC 3.1.1.31). Catalysed by 6-phosphogluconolactonase: pgls (121956542).
(3) 6-Phospho-D-gluconate <=> D-Ribulose 5-phosphate. 6-Phospho-D-gluconate + NADP+ <=> D-Ribulose 5-phosphate + CO2 + NADPH + H+ (R01528, EC 1.1.1.44). Catalysed by 6-phosphogluconate dehydrogenase: pgd (121946511). Alternatively: 6-Phospho-D-gluconate + NAD+ <=> D-Ribulose 5-phosphate + CO2 + NADH + H+ (R10221, EC 1.1.1.343). Catalysed by 6-phosphogluconate dehydrogenase: pgd.
(4) D-Ribulose 5-phosphate <=> D-Xylulose 5-phosphate (R01529, EC 5.1.3.1). Catalysed by ribulose-phosphate 3-epimerase: rpe (121949245).
(5) From the product of step 3: D-Ribulose 5-phosphate <=> D-Ribose 5-phosphate. D-Ribose 5-phosphate <=> D-Ribulose 5-phosphate (R01056, EC 5.3.1.6). Catalysed by ribose 5-phosphate isomerase A: rpia (121953737), 121966580.
(6) D-Ribose 5-phosphate + D-Xylulose 5-phosphate <=> Sedoheptulose 7-phosphate + D-Glyceraldehyde 3-phosphate. Sedoheptulose 7-phosphate + D-Glyceraldehyde 3-phosphate <=> D-Ribose 5-phosphate + D-Xylulose 5-phosphate (R01641, EC 2.2.1.1). Catalysed by transketolase: tktb (121946898), 121947100, tkta (121951342).
(7) Sedoheptulose 7-phosphate + D-Glyceraldehyde 3-phosphate <=> D-Erythrose 4-phosphate + D-Fructose 6-phosphate (R08575, EC 2.2.1.2). Catalysed by transaldolase: taldo1 (121946057).
(8) D-Erythrose 4-phosphate + D-Xylulose 5-phosphate <=> D-Fructose 6-phosphate + D-Glyceraldehyde 3-phosphate. D-Fructose 6-phosphate + D-Glyceraldehyde 3-phosphate <=> D-Erythrose 4-phosphate + D-Xylulose 5-phosphate (R01067, EC 2.2.1.1). Catalysed by transketolase: tktb, 121947100, tkta.
(9) D-Fructose 6-phosphate <=> alpha-D-Glucose 6-phosphate. alpha-D-Glucose 6-phosphate <=> D-Fructose 6-phosphate (R13199, EC 5.3.1.9). Catalysed by glucose-6-phosphate isomerase: gpib (121942891), gpia (121966093).
(10) alpha-D-Glucose 6-phosphate <=> beta-D-Glucose 6-phosphate (R02739, EC 5.3.1.9). Catalysed by glucose-6-phosphate isomerase: gpib, gpia.

Reductive pentose phosphate cycle (Calvin cycle) (module M00165, partly present)
(1) CO2 + D-Ribulose 1,5-bisphosphate <=> 3-Phospho-D-glycerate. Reaction R00024. No gene is listed for this step.
(2) 3-Phospho-D-glycerate <=> 3-Phospho-D-glyceroyl phosphate. ATP + 3-Phospho-D-glycerate <=> ADP + 3-Phospho-D-glyceroyl phosphate (R01512, EC 2.7.2.3). Catalysed by phosphoglycerate kinase: pgk1 (121952213).
(3) 3-Phospho-D-glyceroyl phosphate <=> D-Glyceraldehyde 3-phosphate. D-Glyceraldehyde 3-phosphate + Orthophosphate + NAD+ <=> 3-Phospho-D-glyceroyl phosphate + NADH + H+ (R01061, EC 1.2.1.12). Catalysed by glyceraldehyde 3-phosphate dehydrogenase (phosphorylating): gapdh (121945281), 121957567.
(4) D-Glyceraldehyde 3-phosphate <=> Glycerone phosphate (R01015, EC 5.3.1.1). Catalysed by triosephosphate isomerase (TIM): tpi1b (121945293), tpi1a (121958271), 121965936.
(5) D-Glyceraldehyde 3-phosphate + Glycerone phosphate <=> D-Fructose 1,6-bisphosphate. D-Fructose 1,6-bisphosphate <=> Glycerone phosphate + D-Glyceraldehyde 3-phosphate (R01068, EC 4.1.2.13). Catalysed by fructose-bisphosphate aldolase, class I: aldoca (121943106), aldob (121948511), aldocb (121952339), 121956416, aldoab (121958476).
(6) D-Fructose 1,6-bisphosphate <=> D-Fructose 6-phosphate. D-Fructose 1,6-bisphosphate + H2O <=> D-Fructose 6-phosphate + Orthophosphate (R00762, EC 3.1.3.11). Catalysed by fructose-1,6-bisphosphatase I: fbp2 (121944376), fbp1a (121944634), fbp1b (121959870).
(7) D-Fructose 6-phosphate + D-Glyceraldehyde 3-phosphate <=> D-Erythrose 4-phosphate + D-Xylulose 5-phosphate. Reaction R01067 (tktb, 121947100, tkta), as in step 8 of module M00004.
(8) D-Erythrose 4-phosphate + Glycerone phosphate <=> Sedoheptulose 1,7-bisphosphate. Sedoheptulose 1,7-bisphosphate <=> Glycerone phosphate + D-Erythrose 4-phosphate (R01829, EC 4.1.2.13). Catalysed by fructose-bisphosphate aldolase, class I: aldoca, aldob, aldocb, 121956416, aldoab.
(9) From the product of step 7: D-Erythrose 4-phosphate + D-Fructose 6-phosphate <=> Sedoheptulose 7-phosphate + D-Glyceraldehyde 3-phosphate. Reaction R08575 (taldo1), as in step 7 of module M00004.
(10) From the product of step 8: Sedoheptulose 1,7-bisphosphate <=> Sedoheptulose 7-phosphate. Reaction R01845. No gene is listed for this step.
(11) Sedoheptulose 7-phosphate + D-Glyceraldehyde 3-phosphate <=> D-Ribose 5-phosphate + D-Xylulose 5-phosphate. Reaction R01641 (tktb, 121947100, tkta), as in step 6 of module M00004.
(12) D-Ribose 5-phosphate <=> D-Ribulose 5-phosphate. Reaction R01056 (rpia, 121966580), as in step 5 of module M00004.
(13) From the product of step 11: D-Xylulose 5-phosphate <=> D-Ribulose 5-phosphate. Reaction R01529 (rpe), as in step 4 of module M00004.
(14) D-Ribulose 5-phosphate <=> D-Ribulose 1,5-bisphosphate. Reaction R01523. No gene is listed for this step.

Further reactions
  Acetyl-CoA <=> Malonyl-CoA. ATP + Acetyl-CoA + HCO3- <=> ADP + Orthophosphate + Malonyl-CoA (R00742, EC 6.4.1.2). Catalysed by acetyl-CoA carboxylase / biotin carboxylase 2: acacb (121944662); acetyl-CoA carboxylase / biotin carboxylase 1: acaca (121952540).
  3-Hydroxypropionyl-CoA <=> Propenoyl-CoA. 3-Hydroxypropionyl-CoA <=> Propenoyl-CoA + H2O (R03045, EC 4.2.1.17). Catalysed by enoyl-CoA hydratase: echs1 (121940664), echs1 (121954771); enoyl-CoA hydratase / 3-hydroxyacyl-CoA dehydrogenase / 3,2-trans-enoyl-CoA isomerase: ehhadh (121948720); enoyl-CoA hydratase / long-chain 3-hydroxyacyl-CoA dehydrogenase: hadhab (121953563), hadhaa (121955566).
  Propanoyl-CoA <=> (S)-Methylmalonyl-CoA. ATP + Propanoyl-CoA + HCO3- <=> ADP + Orthophosphate + (S)-Methylmalonyl-CoA (R01859, EC 6.4.1.3). Catalysed by propionyl-CoA carboxylase alpha subunit: pcca (121954916); propionyl-CoA carboxylase beta subunit: pccb (121953513).
  (S)-Methylmalonyl-CoA <=> (R)-Methylmalonyl-CoA. (R)-Methylmalonyl-CoA <=> (S)-Methylmalonyl-CoA (R02765, EC 5.1.99.1). Catalysed by methylmalonyl-CoA/ethylmalonyl-CoA epimerase: mcee (121948299).
  (R)-Methylmalonyl-CoA <=> Succinyl-CoA (R00833, EC 5.4.99.2). Catalysed by methylmalonyl-CoA mutase: mmut (121955617).
  Succinate <=> Fumarate. Quinone + Succinate <=> Hydroquinone + Fumarate (R02164, EC 1.3.5.1). Catalysed by succinate dehydrogenase (ubiquinone) flavoprotein subunit: sdha (121945457); succinate dehydrogenase (ubiquinone) iron-sulfur subunit: 121947028, sdhb (121956469), 121965683; succinate dehydrogenase (ubiquinone) cytochrome b560 subunit: sdhc (121951583); succinate dehydrogenase (ubiquinone) membrane anchor subunit: 121938732, 121943166.
  Fumarate <=> (S)-Malate. (S)-Malate <=> Fumarate + H2O (R01082, EC 4.2.1.2). Catalysed by fumarate hydratase, class II: fh (121937915).
  Crotonoyl-CoA <=> (S)-3-Hydroxybutanoyl-CoA. (S)-3-Hydroxybutanoyl-CoA <=> Crotonoyl-CoA + H2O (R03026, EC 4.2.1.17). Catalysed by enoyl-CoA hydratase: echs1; enoyl-CoA hydratase / 3-hydroxyacyl-CoA dehydrogenase / 3,2-trans-enoyl-CoA isomerase: ehhadh; enoyl-CoA hydratase / long-chain 3-hydroxyacyl-CoA dehydrogenase: hadhab, hadhaa.
  (S)-3-Hydroxybutanoyl-CoA <=> Acetoacetyl-CoA. (S)-3-Hydroxybutanoyl-CoA + NAD+ <=> Acetoacetyl-CoA + NADH + H+ (R01975, EC 1.1.1.35). Catalysed by enoyl-CoA hydratase / 3-hydroxyacyl-CoA dehydrogenase / 3,2-trans-enoyl-CoA isomerase: ehhadh.
  Acetoacetyl-CoA <=> Acetyl-CoA. 2 Acetyl-CoA <=> CoA + Acetoacetyl-CoA (R00238, EC 2.3.1.9). Catalysed by acetyl-CoA C-acetyltransferase: acat1 (121952834), acat2 (121955839).
  Pyruvate <=> Oxaloacetate. ATP + Pyruvate + HCO3- <=> ADP + Orthophosphate + Oxaloacetate (R00344, EC 6.4.1.1). Catalysed by pyruvate carboxylase: pcxb (121962009).
  Oxaloacetate <=> (S)-Malate. (S)-Malate + NAD+ <=> Oxaloacetate + NADH + H+ (R00342, EC 1.1.1.37). Catalysed by malate dehydrogenase: mdh1ab (121954839); malate dehydrogenase: mdh2 (121945612).
  2-Oxoglutarate <=> Isocitrate. Isocitrate + NADP+ <=> 2-Oxoglutarate + CO2 + NADPH + H+ (R00267, EC 1.1.1.42). Catalysed by isocitrate dehydrogenase: idh1 (121949344), idh2 (121949762), 121961704.
  Isocitrate <=> cis-Aconitate. Isocitrate <=> cis-Aconitate + H2O (R01900, EC 4.2.1.3). Catalysed by aconitate hydratase: 121956104, aco2 (121958458), aco1 (121962361).
  cis-Aconitate <=> Citrate. Citrate <=> cis-Aconitate + H2O (R01325, EC 4.2.1.3). Catalysed by aconitate hydratase: 121956104, aco2, aco1.
  Citrate <=> Acetyl-CoA. ATP + Citrate + CoA <=> ADP + Orthophosphate + Acetyl-CoA + Oxaloacetate (R00352, EC 2.3.3.8). Catalysed by ATP citrate (pro-S)-lyase: aclya (121956466), aclyb (121958597).
  (2S)-Ethylmalonyl-CoA <=> (2R)-Ethylmalonyl-CoA (R09979, EC 5.1.99.1). Catalysed by methylmalonyl-CoA/ethylmalonyl-CoA epimerase: mcee.
  Oxaloacetate + Acetyl-CoA <=> Citrate. Citrate + CoA <=> Acetyl-CoA + H2O + Oxaloacetate (R00351, EC 2.3.3.1). Catalysed by citrate synthase: cs (121946505).
  Isocitrate <=> Oxalosuccinate. Isocitrate + NADP+ <=> Oxalosuccinate + NADPH + H+ (R01899, EC 1.1.1.42). Catalysed by isocitrate dehydrogenase: idh1, idh2, 121961704.
  Oxalosuccinate <=> 2-Oxoglutarate. Oxalosuccinate <=> 2-Oxoglutarate + CO2 (R00268, EC 1.1.1.42). Catalysed by isocitrate dehydrogenase: idh1, idh2, 121961704.
  2-Oxoglutarate <=> L-Glutamate. L-Glutamate + NADP+ + H2O <=> 2-Oxoglutarate + Ammonia + NADPH + H+ (R00248, EC 1.4.1.3). Catalysed by glutamate dehydrogenase (NAD(P)+): glud1b (121958869).
  Glutaryl-CoA <=> Crotonoyl-CoA. Glutaryl-CoA + Electron-transferring flavoprotein <=> Crotonoyl-CoA + Reduced electron-transferring flavoprotein + CO2 (R02488, EC 1.3.8.6). Catalysed by glutaryl-CoA dehydrogenase: gcdha (121942115), 121957217.
  L-2-Aminoadipate <=> 2-Oxoadipate. L-2-Aminoadipate + 2-Oxoglutarate <=> 2-Oxoadipate + L-Glutamate (R01939, EC 2.6.1.39). Catalysed by kynurenine/2-aminoadipate aminotransferase: aadat (121962038).
  Glycine <=> L-Serine. 5,10-Methylenetetrahydrofolate + Glycine + H2O <=> Tetrahydrofolate + L-Serine (R00945, EC 2.1.2.1). Catalysed by glycine hydroxymethyltransferase: 121940572, 121947535, shmt1 (121956686), shmt2 (121957171).
  L-Serine <=> Hydroxypyruvate. L-Serine + Glyoxylate <=> Hydroxypyruvate + Glycine (R00588, EC 2.6.1.45). Catalysed by alanine-glyoxylate transaminase / serine-glyoxylate transaminase / serine-pyruvate transaminase: agxta (121941140), agxtb (121951646).
  Hydroxypyruvate <=> D-Glycerate. D-Glycerate + NAD+ <=> Hydroxypyruvate + NADH + H+ (R01388, EC 1.1.1.81). Catalysed by glyoxylate/hydroxypyruvate reductase: grhprb (121942446), grhpra (121948408).
  D-Glycerate <=> 2-Phospho-D-glycerate. D-Glycerate + ATP <=> 2-Phospho-D-glycerate + ADP (R08572, EC 2.7.1.165). Catalysed by glycerate 2-kinase: glyctk (121958055).
  2-Phospho-D-glycerate <=> Phosphoenolpyruvate. 2-Phospho-D-glycerate <=> Phosphoenolpyruvate + H2O (R00658, EC 4.2.1.11). Catalysed by enolase 1/2/3: eno3 (121939045), 121945271, eno1a (121946690), 121958204, eno1b (121958934).
  5-Carboxy-2-pentenoyl-CoA <=> (3S)-3-Hydroxyadipyl-CoA. 5-Carboxy-2-pentenoyl-CoA + H2O <=> (3S)-3-Hydroxyadipyl-CoA (R06942, EC 4.2.1.17). Catalysed by enoyl-CoA hydratase: echs1; enoyl-CoA hydratase / 3-hydroxyacyl-CoA dehydrogenase / 3,2-trans-enoyl-CoA isomerase: ehhadh; enoyl-CoA hydratase / long-chain 3-hydroxyacyl-CoA dehydrogenase: hadhab, hadhaa.
  (3S)-3-Hydroxyadipyl-CoA <=> 3-Oxoadipyl-CoA. (3S)-3-Hydroxyadipyl-CoA + NAD+ <=> 3-Oxoadipyl-CoA + NADH + H+ (R06941, EC 1.1.1.35). Catalysed by enoyl-CoA hydratase / 3-hydroxyacyl-CoA dehydrogenase / 3,2-trans-enoyl-CoA isomerase: ehhadh.
  Oxaloacetate <=> L-Aspartate. L-Aspartate + 2-Oxoglutarate <=> Oxaloacetate + L-Glutamate (R00355, EC 2.6.1.1). Catalysed by aspartate aminotransferase, cytoplasmic: got1l1 (121944956), got1 (121954623), 121966597; aspartate aminotransferase, mitochondrial: 121956984.
  Pyruvate <=> L-Alanine. L-Alanine + 2-Oxoglutarate <=> Pyruvate + L-Glutamate (R00258, EC 2.6.1.2). Catalysed by alanine transaminase: 121941157, 121951016, gpt (121951325), si:ch211-217a12.1 (121960414), 121966123.
  Acetate <=> Acetyl-CoA. ATP + Acetate + CoA <=> AMP + Diphosphate + Acetyl-CoA (R00235, EC 6.2.1.1). Catalysed by acetyl-CoA synthetase: acss2 (121946625), acss2l (121951569), acss1 (121955150).
  Formate + Tetrahydrofolate <=> 10-Formyltetrahydrofolate. Tetrahydrofolate + Formate + ATP <=> ADP + Orthophosphate + 10-Formyltetrahydrofolate (R00943, EC 6.3.4.3). Catalysed by methylenetetrahydrofolate dehydrogenase (NADP+) / methenyltetrahydrofolate cyclohydrolase / formyltetrahydrofolate synthetase: mthfd1b (121953795).
  10-Formyltetrahydrofolate <=> 5,10-Methenyltetrahydrofolate. 5,10-Methenyltetrahydrofolate + H2O <=> 10-Formyltetrahydrofolate + H+ (R01655, EC 3.5.4.9). Catalysed by methylenetetrahydrofolate dehydrogenase (NADP+) / methenyltetrahydrofolate cyclohydrolase / formyltetrahydrofolate synthetase: mthfd1b.
  5,10-Methenyltetrahydrofolate <=> 5,10-Methylenetetrahydrofolate. 5,10-Methylenetetrahydrofolate + NADP+ <=> 5,10-Methenyltetrahydrofolate + NADPH (R01220, EC 1.5.1.5). Catalysed by methylenetetrahydrofolate dehydrogenase (NADP+) / methenyltetrahydrofolate cyclohydrolase / formyltetrahydrofolate synthetase: mthfd1b.
  (2R)-3-Sulfolactate <=> 3-Sulfopyruvate. (2R)-3-Sulfolactate + NAD+ <=> 3-Sulfopyruvate + NADH + H+ (R07136, EC 1.1.1.37). Catalysed by malate dehydrogenase: mdh1ab; malate dehydrogenase: mdh2.
  3-Oxopropanoate <=> Acetyl-CoA. 3-Oxopropanoate + CoA + NAD+ <=> Acetyl-CoA + CO2 + NADH + H+ (R00705, EC 1.2.1.18, 1.2.1.27). Catalysed by malonate-semialdehyde dehydrogenase (acetylating) / methylmalonate-semialdehyde dehydrogenase: aldh6a1 (121953999), 121955358.
  3-Oxopropanoate <=> Acetyl-CoA. 3-Oxopropanoate + CoA + NADP+ <=> Acetyl-CoA + CO2 + NADPH + H+ (R00706, EC 1.2.1.18). Catalysed by malonate-semialdehyde dehydrogenase (acetylating) / methylmalonate-semialdehyde dehydrogenase: aldh6a1, 121955358.
  Glycerone <=> Glycerone phosphate. ATP + Glycerone <=> ADP + Glycerone phosphate (R01011, EC 2.7.1.29). Catalysed by triose/dihydroxyacetone kinase / FAD-AMP lyase (cyclizing): tkfc (121962471).
  D-Fructose 6-phosphate <=> D-Fructose 1,6-bisphosphate. ATP + D-Fructose 6-phosphate <=> ADP + D-Fructose 1,6-bisphosphate (R00756, EC 2.7.1.11). Catalysed by 6-phosphofructokinase 1: pfkma (121946726), pfkla (121948755), 121951200, pfkmb (121955665), pfkpa (121960841).
  (S)-Malate <=> Pyruvate + CO2. (S)-Malate + NADP+ <=> Pyruvate + CO2 + NADPH + H+ (R00216, EC 1.1.1.40). Catalysed by malate dehydrogenase (oxaloacetate-decarboxylating)(NADP+): me1 (121946259), me3 (121949316).
  Sulfate <=> Adenylyl sulfate. ATP + Sulfate <=> Diphosphate + Adenylyl sulfate (R00529, EC 2.7.7.4). Catalysed by 3'-phosphoadenosine 5'-phosphosulfate synthase: papss1 (121941825), 121954971.
  Adenylyl sulfate <=> 3'-Phosphoadenylyl sulfate. ATP + Adenylyl sulfate <=> ADP + 3'-Phosphoadenylyl sulfate (R00509, EC 2.7.1.25). Catalysed by 3'-phosphoadenosine 5'-phosphosulfate synthase: papss1, 121954971.
  Acetaldehyde <=> Acetate. Acetaldehyde + NAD+ + H2O <=> Acetate + NADH + H+ (R00710, EC 1.2.1.3). Catalysed by aldehyde dehydrogenase (NAD+): aldh3a2a (121943307), 121943398, 121945102, aldh3a2b (121952880); aldehyde dehydrogenase family 9 member A1: 121941337, aldh9a1b (121951599); aldehyde dehydrogenase family 7 member A1: aldh7a1 (121966268).
  Acetaldehyde <=> Acetate. Acetaldehyde + NADP+ + H2O <=> Acetate + NADPH + H+ (R00711, EC 1.2.1.5). Catalysed by aldehyde dehydrogenase (NAD(P)+): aldh3b4 (121944328), aldh3b1 (121956329).
  Ethylene oxide <=> Ethylene glycol. Ethylene oxide + H2O <=> Ethylene glycol (R05842, EC 3.3.2.10). Catalysed by soluble epoxide hydrolase / lipid-phosphate phosphatase: ephx2 (121939287).
  Glycolate <=> Glyoxylate. Glycolate + NADP+ <=> Glyoxylate + NADPH + H+ (R00465, EC 1.1.1.79). Catalysed by glyoxylate/hydroxypyruvate reductase: grhprb, grhpra.
  Glycolate <=> Glyoxylate. Glycolate + Oxygen <=> Glyoxylate + Hydrogen peroxide (R00475, EC 1.1.3.15). Catalysed by (S)-2-hydroxy-acid oxidase: hao2 (121949279), hao1 (121957056), 121967011.
  Succinate <=> Succinyl-CoA. ITP + Succinate + CoA <=> IDP + Orthophosphate + Succinyl-CoA (R00727, EC 6.2.1.4). Catalysed by succinyl-CoA synthetase alpha subunit: suclg1 (121942591); succinyl-CoA synthetase beta subunit: sucla2 (121949026), suclg2 (121949823).
  Fumarate + Acetoacetate <=> 4-Fumarylacetoacetate. Acetoacetate + Fumarate <=> 4-Fumarylacetoacetate + H2O (R01364, EC 3.7.1.2). Catalysed by fumarylacetoacetase: fah (121941862).
  Pyruvate <=> Phosphoenolpyruvate. ATP + Pyruvate <=> ADP + Phosphoenolpyruvate (R00200, EC 2.7.1.40). Catalysed by pyruvate kinase: pklr (121946164), pkmb (121950688), pkma (121965930).
  Pyruvate <=> Acetyl-CoA. Pyruvate + CoA + NAD+ <=> Acetyl-CoA + CO2 + NADH + H+ (R00209, EC 1.2.1.104). Catalysed by pyruvate dehydrogenase E1 component subunit alpha: pdha1b (121939929), pdha1a (121952990); pyruvate dehydrogenase E1 component subunit beta: pdhb (121960233), 121964852; dihydrolipoyl dehydrogenase: dld (121956883); pyruvate dehydrogenase E2 component (dihydrolipoyllysine-residue acetyltransferase): dlat (121952390).
  Succinate semialdehyde <=> Succinate. Succinate semialdehyde + NAD+ + H2O <=> Succinate + NADH + H+ (R00713, EC 1.2.1.24). Catalysed by succinate-semialdehyde dehydrogenase: aldh5a1 (121945477).
  Oxaloacetate <=> Phosphoenolpyruvate. GTP + Oxaloacetate <=> GDP + Phosphoenolpyruvate + CO2 (R00431, EC 4.1.1.32). Catalysed by phosphoenolpyruvate carboxykinase (GTP): pck2 (121960432), pck1 (121960584).
  Oxaloacetate <=> Phosphoenolpyruvate. ITP + Oxaloacetate <=> IDP + Phosphoenolpyruvate + CO2 (R00726, EC 4.1.1.32). Catalysed by phosphoenolpyruvate carboxykinase (GTP): pck2, pck1.
  L-Glutamate <=> 2-Oxoglutarate. L-Glutamate + NAD+ + H2O <=> 2-Oxoglutarate + Ammonia + NADH + H+ (R00243, EC 1.4.1.3). Catalysed by glutamate dehydrogenase (NAD(P)+): glud1b.
  2-Oxoglutarate <=> Succinyl-CoA. 2-Oxoglutarate + CoA + NAD+ <=> Succinyl-CoA + CO2 + NADH + H+ (R08549, EC 1.2.1.105). Catalysed by 2-oxoglutarate dehydrogenase E1 component: ogdhl (121954633); dihydrolipoyl dehydrogenase: dld; 2-oxoglutarate dehydrogenase E2 component (dihydrolipoamide succinyltransferase): dlst (121953966), 121955220.
  L-Glutamate <=> 4-Aminobutanoate. L-Glutamate <=> 4-Aminobutanoate + CO2 (R00261, EC 4.1.1.15). Catalysed by glutamate decarboxylase: 121948939, gad3 (121950983), 121951506, gad2 (121960547).
  4-Aminobutanoate <=> Succinate semialdehyde. 4-Aminobutanoate + 2-Oxoglutarate <=> Succinate semialdehyde + L-Glutamate (R01648, EC 2.6.1.19). Catalysed by 4-aminobutyrate aminotransferase / (S)-3-amino-2-methylpropionate transaminase: abat (121956941).
  L-Glutamate <=> L-Glutamyl-tRNA(Glu). tRNA(Glu) + L-Glutamate + ATP <=> L-Glutamyl-tRNA(Glu) + Diphosphate + AMP (R05578, EC 6.1.1.17). Catalysed by glutamyl-tRNA synthetase: ears2 (121941749); bifunctional glutamyl/prolyl-tRNA synthetase: eprs1 (121941366).
  5-Aminolevulinate <=> Porphobilinogen. 2 5-Aminolevulinate <=> Porphobilinogen + 2 H2O (R00036, EC 4.2.1.24). Catalysed by porphobilinogen synthase: alad (121959748).
  Porphobilinogen <=> Hydroxymethylbilane. 4 Porphobilinogen + H2O <=> Hydroxymethylbilane + 4 Ammonia (R00084, EC 2.5.1.61). Catalysed by hydroxymethylbilane synthase: 121943303.
  Hydroxymethylbilane <=> Uroporphyrinogen III. Hydroxymethylbilane <=> Uroporphyrinogen III + H2O (R03165, EC 4.2.1.75). Catalysed by uroporphyrinogen-III synthase: uros (121958935).
  Isocitrate <=> 2-Oxoglutarate. Isocitrate + NAD+ <=> 2-Oxoglutarate + CO2 + NADH + H+ (R00709, EC 1.1.1.41). Catalysed by isocitrate dehydrogenase (NAD+): idh3g (121946840), 121947067, idh3a (121949743), idh3b (121954686).
  3-Phospho-D-glycerate <=> 3-Phosphonooxypyruvate. 3-Phospho-D-glycerate + NAD+ <=> 3-Phosphonooxypyruvate + NADH + H+ (R01513, EC 1.1.1.95). Catalysed by D-3-phosphoglycerate dehydrogenase / 2-oxoglutarate reductase: phgdh (121949283).
  D-Ribose 5-phosphate <=> 5-Phospho-alpha-D-ribose 1-diphosphate. ATP + D-Ribose 5-phosphate <=> AMP + 5-Phospho-alpha-D-ribose 1-diphosphate (R01049, EC 2.7.6.1). Catalysed by ribose-phosphate pyrophosphokinase: prps1b (121948320), 121962744.
  L-Pipecolate <=> (S)-2,3,4,5-Tetrahydropyridine-2-carboxylate. L-Pipecolate + Oxygen <=> (S)-2,3,4,5-Tetrahydropyridine-2-carboxylate + Hydrogen peroxide (R02204, EC 1.5.3.7). Catalysed by sarcosine oxidase / L-pipecolate oxidase: 121942766, pipox (121943021).
  L-2-Aminoadipate 6-semialdehyde <=> L-2-Aminoadipate. L-2-Aminoadipate 6-semialdehyde + NAD+ + H2O <=> L-2-Aminoadipate + NADH + H+ (R03102, EC 1.2.1.31). Catalysed by aldehyde dehydrogenase family 7 member A1: aldh7a1.
  L-2-Aminoadipate 6-semialdehyde <=> L-2-Aminoadipate. L-2-Aminoadipate 6-semialdehyde + NADP+ + H2O <=> L-2-Aminoadipate + NADPH + H+ (R03103, EC 1.2.1.31). Catalysed by aldehyde dehydrogenase family 7 member A1: aldh7a1.
  L-Serine <=> 5,10-Methylenetetrahydromethanopterin. L-Serine + 5,6,7,8-Tetrahydromethanopterin <=> 5,10-Methylenetetrahydromethanopterin + Glycine + H2O (R09099, EC 2.1.2.1). Catalysed by glycine hydroxymethyltransferase: 121940572, 121947535, shmt1, shmt2.
  2-Phospho-D-glycerate <=> 3-Phospho-D-glycerate (R01518, EC 5.4.2.11). Catalysed by 2,3-bisphosphoglycerate-dependent phosphoglycerate mutase: pgam1b (121941983), 121954469, pgam2 (121959864); bisphosphoglycerate/phosphoglycerate mutase: bpgm (121950612).
  alpha-D-Glucose 6-phosphate <=> beta-D-Fructose 6-phosphate (R02740, EC 5.3.1.9). Catalysed by glucose-6-phosphate isomerase: gpib, gpia.
  Homogentisate <=> 4-Maleylacetoacetate. Homogentisate + Oxygen <=> 4-Maleylacetoacetate (R02519, EC 1.13.11.5). Catalysed by homogentisate 1,2-dioxygenase: hgd (121960868).
  4-Maleylacetoacetate <=> 4-Fumarylacetoacetate (R03181, EC 5.2.1.2). Catalysed by maleylacetoacetate isomerase: gstz1 (121954003).
  3-Fumarylpyruvate <=> Fumarate + Pyruvate. 3-Fumarylpyruvate + H2O <=> Fumarate + Pyruvate (R01085, EC 3.7.1.5). Catalysed by acylpyruvate hydrolase: fahd1 (121957193).
  S-(Hydroxymethyl)glutathione <=> S-Formylglutathione. S-(Hydroxymethyl)glutathione + NAD+ <=> S-Formylglutathione + NADH + H+ (R06983, EC 1.1.1.284). Catalysed by S-(hydroxymethyl)glutathione dehydrogenase / alcohol dehydrogenase: 121947984, 121948215, 121953396, 121953486, 121953487, 121953506, 121953632, 121953643, 121953889.
  5-Methyltetrahydrofolate <=> 5,10-Methylenetetrahydrofolate. 5-Methyltetrahydrofolate + NADP+ <=> 5,10-Methylenetetrahydrofolate + NADPH + H+ (R01224, EC 1.5.1.53). Catalysed by methylenetetrahydrofolate reductase (NADPH): mthfr (121947149).
  D-Gluconic acid <=> 6-Phospho-D-gluconate. ATP + D-Gluconic acid <=> ADP + 6-Phospho-D-gluconate (R01737, EC 2.7.1.12). Catalysed by gluconokinase: 121943903.
  Xanthine <=> Urate. Xanthine + NAD+ + H2O <=> Urate + NADH + H+ (R02103, EC 1.17.1.4). Catalysed by xanthine dehydrogenase/oxidase: xdh (121962722).
  Urate <=> 5-Hydroxyisourate. Urate + Oxygen + H2O <=> 5-Hydroxyisourate + Hydrogen peroxide (R02106, EC 1.7.3.3). Catalysed by urate oxidase: uox (121966164).
  5-Hydroxyisourate <=> 5-Hydroxy-2-oxo-4-ureido-2,5-dihydro-1H-imidazole-5-carboxylate. 5-Hydroxyisourate + H2O <=> 5-Hydroxy-2-oxo-4-ureido-2,5-dihydro-1H-imidazole-5-carboxylate (R06601, EC 3.5.2.17). Catalysed by 5-hydroxyisourate hydrolase: uraha (121945490).
  (S)-Allantoin <=> Allantoate. (S)-Allantoin + H2O <=> Allantoate (R02425, EC 3.5.2.5). Catalysed by allantoinase: 121941138.
  Allantoate <=> (S)-Ureidoglycolate + Urea. Allantoate + H2O <=> (S)-Ureidoglycolate + Urea (R02422, EC 3.5.3.4). Catalysed by allantoicase: allc (121955261).
  Ammonia <=> L-Glutamine. ATP + L-Glutamate + Ammonia <=> ADP + Orthophosphate + L-Glutamine (R00253, EC 6.3.1.2). Catalysed by glutamine synthetase: 121939476, 121939477, glulb (121941175), glula (121951536), 121956836, 121959432.
  1,3,7-Trimethyluric acid <=> 3,6,8-Trimethylallantoin. 1,3,7-Trimethyluric acid + Oxygen + 2 H2O <=> 3,6,8-Trimethylallantoin + CO2 + Hydrogen peroxide (R07981, EC 1.7.3.3). Catalysed by urate oxidase: uox.
  3'-Phosphoadenylyl sulfate <=> Adenylyl sulfate. 3'-Phosphoadenylyl sulfate + H2O <=> Adenylyl sulfate + Orthophosphate (R00508, EC 3.1.3.7). Catalysed by 3'(2'), 5'-bisphosphate nucleotidase: bpnt1 (121955121); Golgi-resident PAP phosphatase: bpnt2 (121951432).
  Sulfite <=> Sulfate. Sulfite + Oxygen + H2O <=> Sulfate + Hydrogen peroxide (R00533, EC 1.8.3.1). Catalysed by sulfite oxidase: suox (121958407).
  Hydrogen sulfide <=> S-Sulfanylglutathione. Hydrogen sulfide + Glutathione + Quinone <=> S-Sulfanylglutathione + Hydroquinone (R11929, EC 1.8.5.8). Catalysed by eukaryotic sulfide quinone oxidoreductase: sqor (121949948).
  S-Sulfanylglutathione <=> Sulfite. S-Sulfanylglutathione + Oxygen + H2O <=> Glutathione + Sulfite (R08678, EC 1.13.11.18). Catalysed by sulfur dioxygenase: ethe1 (121945625).
  Methanethiol <=> Hydrogen sulfide. Methanethiol + Oxygen + H2O <=> Hydrogen sulfide + Formaldehyde + Hydrogen peroxide (R01851, EC 1.8.3.4). Catalysed by methanethiol oxidase: selenbp1 (121946136).
  Thiosulfate <=> Sulfite. Thiosulfate + Cyanide ion <=> Sulfite + Thiocyanate (R01931, EC 2.8.1.1). Catalysed by thiosulfate/3-mercaptopyruvate sulfurtransferase: 121940658, 121942659, 121956945, 121957083.
  Carbamoyl phosphate <=> Ammonia + CO2. 2 ATP + Ammonia + CO2 + H2O <=> 2 ADP + Orthophosphate + Carbamoyl phosphate (R00149, EC 6.3.4.16). Catalysed by carbamoyl-phosphate synthase (ammonia): cps1 (121949412).
  D-Glucose 1-phosphate <=> UDP-glucose. UTP + D-Glucose 1-phosphate <=> Diphosphate + UDP-glucose (R00289, EC 2.7.7.9). Catalysed by UTP--glucose-1-phosphate uridylyltransferase: 121938123, ugp2b (121954464).
  UDP-glucose <=> UDP-glucuronate. UDP-glucose + H2O + 2 NAD+ <=> UDP-glucuronate + 2 NADH + 2 H+ (R00286, EC 1.1.1.22). Catalysed by UDPglucose 6-dehydrogenase: ugdh (121942153).
  O-Phospho-L-serine <=> L-Serine. O-Phospho-L-serine + H2O <=> L-Serine + Orthophosphate (R00582, EC 3.1.3.3). Catalysed by phosphoserine phosphatase: psph (121943286).
  Ethanol <=> Acetaldehyde. Ethanol + NADP+ <=> Acetaldehyde + NADPH + H+ (R00746, EC 1.1.1.2). Catalysed by alcohol dehydrogenase (NADP+): akr1a1b (121941167), akr1a1a (121944190).
  Ethanol <=> Acetaldehyde. Ethanol + NAD+ <=> Acetaldehyde + NADH + H+ (R00754, EC 1.1.1.1). Catalysed by S-(hydroxymethyl)glutathione dehydrogenase / alcohol dehydrogenase: 121947984, 121948215, 121953396, 121953486, 121953487, 121953506, 121953632, 121953643, 121953889.
  D-Fructose <=> D-Fructose 1-phosphate. ATP + D-Fructose <=> ADP + D-Fructose 1-phosphate (R00866, EC 2.7.1.3). Catalysed by ketohexokinase: khk (121939837).
  D-Fructose 1-phosphate <=> Glycerone phosphate. D-Fructose 1-phosphate <=> Glycerone phosphate + D-Glyceraldehyde (R02568, EC 4.1.2.13). Catalysed by fructose-bisphosphate aldolase, class I: aldoca, aldob, aldocb, 121956416, aldoab.
  alpha-D-Glucose <=> beta-D-Glucose (R01602, EC 5.1.3.3). Catalysed by aldose 1-epimerase: galm (121954548).
  D-Glucono-1,5-lactone <=> D-Gluconic acid. D-Glucono-1,5-lactone + H2O <=> D-Gluconic acid (R01519, EC 3.1.1.17). Catalysed by gluconolactonase: rgn (121962960).
  beta-D-Glucose <=> beta-D-Glucose 6-phosphate. ATP + beta-D-Glucose <=> ADP + beta-D-Glucose 6-phosphate (R01600, EC 2.7.1.1, 2.7.1.2). Catalysed by hexokinase: 121942360, hk2 (121944859), 121952734, 121953002, hk1 (121953086); glucokinase: gck (121944522).
  beta-D-Glucose <=> beta-D-Glucose 6-phosphate. beta-D-Glucose + ADP <=> beta-D-Glucose 6-phosphate + AMP (R09086, EC 2.7.1.147). Catalysed by ADP-dependent glucokinase: adpgk (121950689), adpgk2 (121950805).
  alpha-D-Glucose <=> alpha-D-Glucose 6-phosphate. ATP + alpha-D-Glucose <=> ADP + alpha-D-Glucose 6-phosphate (R01786, EC 2.7.1.1, 2.7.1.2). Catalysed by hexokinase: 121942360, hk2, 121952734, 121953002, hk1; glucokinase: gck.
  alpha-D-Glucose <=> alpha-D-Glucose 6-phosphate. alpha-D-Glucose + ADP <=> alpha-D-Glucose 6-phosphate + AMP (R09085, EC 2.7.1.147). Catalysed by ADP-dependent glucokinase: adpgk, adpgk2.
  D-Glucose 1-phosphate <=> alpha-D-Glucose 6-phosphate (R00959, EC 5.4.2.2). Catalysed by phosphoglucomutase: pgm1 (121941306), 121951630; phosphoglucomutase / phosphopentomutase: pgm2 (121941965).
  Butanoyl-CoA <=> Crotonoyl-CoA. Butanoyl-CoA + FAD <=> FADH2 + Crotonoyl-CoA (R01175, EC 1.3.8.1). Catalysed by butyryl-CoA dehydrogenase: acads (121959828), 121965722.
  Benzoyl phosphate <=> Benzoate. Benzoyl phosphate + H2O <=> Benzoate + Orthophosphate (R01421, EC 3.6.1.7). Catalysed by acylphosphatase: acyp1 (121953980), 121954950, 121966301, 121966444.
  D-Glucuronate <=> D-Glucuronate 1-phosphate. ATP + D-Glucuronate <=> ADP + D-Glucuronate 1-phosphate (R01476, EC 2.7.1.43). Catalysed by glucuronokinase: gkup (121943491).
  L-Threonine <=> Glycine. L-Threonine <=> Glycine + Acetaldehyde (R00751, EC 4.1.2.48). Catalysed by threonine aldolase: tha1 (121958406).
  (S)-Lactate <=> Pyruvate. (S)-Lactate + NAD+ <=> Pyruvate + NADH + H+ (R00703, EC 1.1.1.27). Catalysed by L-lactate dehydrogenase: ldhbb (121950079), ldha (121950728), ldhba (121961319).
  epsilon-Caprolactone <=> 6-Hydroxyhexanoic acid. epsilon-Caprolactone + H2O <=> 6-Hydroxyhexanoic acid (R03751, EC 3.1.1.17). Catalysed by gluconolactonase: rgn.
  6-Hydroxyhexanoic acid <=> Adipate semialdehyde. 6-Hydroxyhexanoic acid + NADP+ <=> Adipate semialdehyde + NADPH + H+ (R05231, EC 1.1.1.2). Catalysed by alcohol dehydrogenase (NADP+): akr1a1b, akr1a1a.
  3-Hydroxy-3-(4-methylpent-3-en-1-yl)glutaryl-CoA <=> 7-Methyl-3-oxo-6-octenoyl-CoA. 3-Hydroxy-3-(4-methylpent-3-en-1-yl)glutaryl-CoA <=> 7-Methyl-3-oxo-6-octenoyl-CoA + Acetate (R08090, EC 4.1.3.4). Catalysed by hydroxymethylglutaryl-CoA lyase: hmgcl (121953412), hmgcll1 (121954505).
  O-Phospho-L-serine <=> 3-Phosphonooxypyruvate. O-Phospho-L-serine + 2-Oxoglutarate <=> 3-Phosphonooxypyruvate + L-Glutamate (R04173, EC 2.6.1.52). Catalysed by phosphoserine aminotransferase: psat1 (121944369).
  Protoanemonin <=> cis-Acetylacrylate. Protoanemonin + H2O <=> cis-Acetylacrylate (R05510, EC 3.1.1.45). Catalysed by carboxymethylenebutenolidase: cmbl (121960424).
  cis-4-Carboxymethylenebut-2-en-4-olide <=> 2-Maleylacetate. cis-4-Carboxymethylenebut-2-en-4-olide + H2O <=> 2-Maleylacetate (R03893, EC 3.1.1.45). Catalysed by carboxymethylenebutenolidase: cmbl.
  Chloroacetaldehyde <=> Chloroacetic acid. Chloroacetaldehyde + NAD+ + H2O <=> Chloroacetic acid + NADH + H+ (R05286, EC 1.2.1.3). Catalysed by aldehyde dehydrogenase (NAD+): aldh3a2a, 121943398, 121945102, aldh3a2b.
  trans-3-Chloro-2-propene-1-ol <=> trans-3-Chloroallyl aldehyde. trans-3-Chloro-2-propene-1-ol + NAD+ <=> trans-3-Chloroallyl aldehyde + NADH + H+ (R05233, EC 1.1.1.1). Catalysed by S-(hydroxymethyl)glutathione dehydrogenase / alcohol dehydrogenase: 121947984, 121948215, 121953396, 121953486, 121953487, 121953506, 121953632, 121953643, 121953889.
  trans-3-Chloroallyl aldehyde <=> trans-3-Chloroacrylic acid. trans-3-Chloroallyl aldehyde + H2O <=> trans-3-Chloroacrylic acid + 2 H+ (R05237, EC 1.2.1.3). Catalysed by aldehyde dehydrogenase (NAD+): aldh3a2a, 121943398, 121945102, aldh3a2b.
  cis-3-Chloro-2-propene-1-ol <=> cis-3-Chloroallyl aldehyde. cis-3-Chloro-2-propene-1-ol + NAD+ <=> cis-3-Chloroallyl aldehyde + NADH + H+ (R05234, EC 1.1.1.1). Catalysed by S-(hydroxymethyl)glutathione dehydrogenase / alcohol dehydrogenase: 121947984, 121948215, 121953396, 121953486, 121953487, 121953506, 121953632, 121953643, 121953889.
  cis-3-Chloroallyl aldehyde <=> cis-3-Chloroacrylic acid. cis-3-Chloroallyl aldehyde + H2O <=> cis-3-Chloroacrylic acid + 2 H+ (R05238, EC 1.2.1.3). Catalysed by aldehyde dehydrogenase (NAD+): aldh3a2a, 121943398, 121945102, aldh3a2b.
  Phenylacetaldehyde <=> Phenylacetic acid. Phenylacetaldehyde + NAD+ + H2O <=> Phenylacetic acid + NADH + H+ (R02536, EC 1.2.1.5). Catalysed by aldehyde dehydrogenase (NAD(P)+): aldh3b4, aldh3b1.
  Phenylacetaldehyde <=> Phenylacetic acid. Phenylacetaldehyde + NADP+ + H2O <=> Phenylacetic acid + NADPH + H+ (R02537, EC 1.2.1.5). Catalysed by aldehyde dehydrogenase (NAD(P)+): aldh3b4, aldh3b1.
  cis-2-Chloro-4-carboxymethylenebut-2-en-1,4-olide <=> 2-Chloromaleylacetate. cis-2-Chloro-4-carboxymethylenebut-2-en-1,4-olide + H2O <=> 2-Chloromaleylacetate (R05511, EC 3.1.1.45). Catalysed by carboxymethylenebutenolidase: cmbl.
  trans-4-Carboxymethylenebut-2-en-4-olide <=> 2-Maleylacetate. trans-4-Carboxymethylenebut-2-en-4-olide + H2O <=> 2-Maleylacetate (R06838, EC 3.1.1.45). Catalysed by carboxymethylenebutenolidase: cmbl.
  2,5-Dichloro-carboxymethylenebut-2-en-4-olide <=> 2,5-Dichloro-4-oxohex-2-enedioate. 2,5-Dichloro-carboxymethylenebut-2-en-4-olide + H2O <=> 2,5-Dichloro-4-oxohex-2-enedioate (R06835, EC 3.1.1.45). Catalysed by carboxymethylenebutenolidase: cmbl.
  1-Hydroxymethylnaphthalene <=> 1-Naphthaldehyde. 1-Hydroxymethylnaphthalene + NAD+ <=> 1-Naphthaldehyde + NADH + H+ (R06917, EC 1.1.1.1). Catalysed by S-(hydroxymethyl)glutathione dehydrogenase / alcohol dehydrogenase: 121947984, 121948215, 121953396, 121953486, 121953487, 121953506, 121953632, 121953643, 121953889.
  (2-Naphthyl)methanol <=> 2-Naphthaldehyde. (2-Naphthyl)methanol + NAD+ <=> 2-Naphthaldehyde + NADH + H+ (R06927, EC 1.1.1.1). Catalysed by S-(hydroxymethyl)glutathione dehydrogenase / alcohol dehydrogenase: 121947984, 121948215, 121953396, 121953486, 121953487, 121953506, 121953632, 121953643, 121953889.
  Citronellyl-CoA <=> Geranoyl-CoA. Citronellyl-CoA + Acceptor <=> Geranoyl-CoA + Reduced acceptor (R08089, EC 1.3.99.-). Catalysed by citronellyl-CoA dehydrogenase: zgc:85777 (121957830).
  5-Fluoromuconolactone <=> 2-Maleylacetate. 5-Fluoromuconolactone + H2O <=> 2-Maleylacetate + Hydrofluoric acid (R08120, EC 3.1.1.45). Catalysed by carboxymethylenebutenolidase: cmbl.
  4-Fluoromuconolactone <=> 2-Maleylacetate. 4-Fluoromuconolactone + H2O <=> 2-Maleylacetate + Hydrofluoric acid (R08121, EC 3.1.1.45). Catalysed by carboxymethylenebutenolidase: cmbl.
  L-Fucose <=> L-Fucono-1,5-lactone. L-Fucose + NAD+ <=> L-Fucono-1,5-lactone + NADH + H+ (R08926, EC 1.1.1.122). Catalysed by D-threo-aldose 1-dehydrogenase: hsd17b14 (121956471).
  L-Fuconate <=> 2-Dehydro-3-deoxy-L-fuconate. L-Fuconate <=> 2-Dehydro-3-deoxy-L-fuconate + H2O (R03688, EC 4.2.1.68). Catalysed by L-fuconate dehydratase: enosf1 (121963280).
  2,3,5-Trichlorodienelactone <=> 2,3,5-Trichloromaleylacetate. 2,3,5-Trichlorodienelactone + H2O <=> 2,3,5-Trichloromaleylacetate (R09136, EC 3.1.1.45). Catalysed by carboxymethylenebutenolidase: cmbl.
  3-Chloro-2-methyldienelactone <=> 3-Chloro-2-methylmaleylacetate. 3-Chloro-2-methyldienelactone + H2O <=> 3-Chloro-2-methylmaleylacetate (R09220, EC 3.1.1.45). Catalysed by carboxymethylenebutenolidase: cmbl.
  2-Chloro-5-methyl-cis-dienelactone <=> 2-Chloro-5-methylmaleylacetate. 2-Chloro-5-methyl-cis-dienelactone + H2O <=> 2-Chloro-5-methylmaleylacetate (R09222, EC 3.1.1.45). Catalysed by carboxymethylenebutenolidase: cmbl.

Other genes on the map
  amacr (121959835): alpha-methylacyl-CoA racemase [K01796; EC 5.1.99.4]
  fuom (121954755): L-fucose mutarotase [K02431; EC 5.1.3.29]
  pdhx (121950798): dihydrolipoamide dehydrogenase-binding protein of pyruvate dehydrogenase complex [K13997]

Modules complete in this genome
  Pentose phosphate pathway (Pentose phosphate cycle) (M00004)
  Pentose phosphate pathway, oxidative phase, glucose-6P => ribulose-5P (M00006)
  Pentose phosphate pathway, non-oxidative phase, fructose-6P => ribose-5P (M00007)
